Lysine degradation in Syntrophotalea carbinolica DSM 2380
Subsystem of KBase model GCF_000012885.1, a genome-scale metabolic model of Syntrophotalea carbinolica DSM 2380. It holds 3 reactions and 3 genes.
The model file names no subsystems; reactions are grouped by the subsystem or pathway that their identifiers have in BiGG, VMH, KEGG or MetaCyc, so a group may be only a fragment of its pathway.

1. 6-Amino-2-oxohexanoate cyclation (rxn02916_c0)
   2-Oxo-6-aminocaproate => H2O + H+ + delta1-Piperideine-2-carboxylate  (cytosol)

2. L-Lysine 2,3-aminomutase (rxn00321_c0), EC 5.4.3.2
   L-Lysine <=> L-beta-Lysine  (cytosol)
   Genes: PCAR_RS13745 and PCAR_RS07885

3. 5-Aminopentanamide amidohydrolase (rxn01630_c0), EC 3.5.1.30
   H2O + 5-Aminopentanamide => NH3 + 5-Aminopentanoate  (cytosol)
   Genes: PCAR_RS16055